One subsystem of SRR9222281.asm1 (Gibbons-Lab/2021_microbiome_course_data), a genome-scale metabolic model of an organism or community that the file does not name: 19 reactions and 49 genes.
The model file names no subsystems; reactions are grouped by the subsystem or pathway that their identifiers have in BiGG, VMH, KEGG or MetaCyc, so a group may be only a fragment of its pathway.

1. Oxoglutarate dehydrogenase (dihydrolipoamide S-succinyltransferase), EC 2.3.1.61
   CoA + S Succinyldihydrolipoamide → Dihydrolipoamide + Succinyl-CoA  (cytosol)
   Genes: k141_2232_127

2. Succinyl-CoA synthetase (ADP-forming), EC 6.2.1.5
   ATP + CoA + Succinate ⇌ ADP + Phosphate + Succinyl-CoA  (cytosol)
   Genes: k141_1483_64 or k141_2232_129 or (k141_2232_128 and k141_2232_129)

3. FRD, EC 1.3.5.1
   FADH2 + Fumarate → FAD + Succinate  (cytosol)
   Genes: (k141_2232_124 and k141_2232_125) or (k141_2128_145 and k141_2128_147 and k141_2128_148)

4. Fumarate reductase, EC 1.3.99.1
   2-Demethylmenaquinol 8 + Fumarate → 2-Demethylmenaquinone 8 + Succinate  (cytosol)
   Genes: k141_2232_124 or (k141_2232_124 and k141_2232_125) or (k141_2128_145 and k141_2128_146 and k141_2128_147 and k141_2128_148) or (k141_2232_122 and k141_2232_123 and k141_2232_124 and k141_2232_125)

5. Fumarase, EC 4.2.1.2
   Fumarate + H2O ⇌ L-Malate  (cytosol)
   Genes: k141_1839_4 or k141_2128_114 or k141_2194_7 or k141_2288_1 or k141_254_2 or k141_481_52 or k141_481_53 or (k141_2194_7 and k141_481_52)

6. Malate dehydrogenase, EC 1.1.1.299, 1.1.1.37
   L-Malate + NAD+ ⇌ H+ + NADH + Oxaloacetate  (cytosol)
   Genes: k141_481_215 or k141_492_30 or k141_638_1

7. Citrate synthase, EC 2.3.3.1, 2.3.3.16, 2.3.3.3
   Acetyl-CoA + H2O + Oxaloacetate → Citrate + CoA + H+  (cytosol)
   Genes: k141_1084_3 or k141_2232_120 or k141_416_55 or k141_726_4

8. Aconitate hydratase, EC 4.2.1.3
   Citrate ⇌ Isocitrate  (cytosol)
   Genes: k141_1585_142 or k141_2004_2 or k141_233_26 or (k141_1122_2 and k141_1122_3)

9. Aconitase (half-reaction B, Isocitrate hydro-lyase), EC 4.2.1.3
   Cis-Aconitate + H2O ⇌ Isocitrate  (cytosol)
   Genes: k141_1585_142 or k141_2004_2 or k141_233_26

10. Isocitrate dehydrogenase (NADP), EC 1.1.1.42
   Isocitrate + NADP+ ⇌ 2-Oxoglutarate + CO2 + NADPH  (cytosol)
   Genes: k141_2004_1 or k141_236_13

11. 2-Oxogluterate dehydrogenase, EC 1.2.1.52, 1.2.4.2, 1.8.1.4, 2.3.1.61
   2-Oxoglutarate + CoA + NAD+ → CO2 + NADH + Succinyl-CoA  (cytosol)
   Genes: (k141_1585_140 and k141_674_1) or (k141_2232_126 and k141_2232_127) or (k141_1285_2 and k141_2232_126 and k141_2232_127) or (k141_1585_140 and k141_2232_126 and k141_2232_127)

12. MNXR84838
   2-Oxoglutarate + CoA + 2 Oxidized ferredoxin → CO2 + 2 Reduced ferredoxin + H+ + Succinyl-CoA  (cytosol)
   Genes: k141_2232_126 or (k141_1955_2 and k141_2179_2)

13. 2 oxoglutarate decarboxylase, EC 4.1.1.71
   2-Oxoglutarate + H+ → CO2 + Succinic semialdehyde  (cytosol)
   Genes: k141_2025_115 or k141_2025_209 or k141_2232_126

14. Aconitase (half-reaction A, Citrate hydro-lyase), EC 4.2.1.3
   Citrate ⇌ Cis-Aconitate + H2O  (cytosol)
   Genes: k141_1585_142 or k141_2004_2 or k141_233_26

15. Citrate lyase, EC 4.1.3.6
   Citrate → Acetate + Oxaloacetate  (cytosol)
   Genes: (k141_2232_33 and k141_2232_34) or (k141_2232_33 and k141_2232_34 and k141_2232_35) or (k141_2232_32 and k141_2232_33 and k141_2232_34 and k141_2232_35)

16. Malate dehydrogenase (ubiquinone 8 as acceptor)
   L-Malate + Ubiquinone-8 → Oxaloacetate + Ubiquinol-8  (cytosol)
   Genes: k141_1084_41

17. Malate dehydrogenase (menaquinone 8 as acceptor)
   L-Malate + Menaquinone 8 → Menaquinol 8 + Oxaloacetate  (cytosol)
   Genes: k141_1084_41

18. Fumarate reductase
   Fumarate + Menaquinol 8 → Menaquinone 8 + Succinate  (cytosol)
   Genes: k141_2232_124 or k141_2543_2 or (k141_2232_124 and k141_2232_125) or (k141_2128_145 and k141_2128_146 and k141_2128_147 and k141_2128_148) or (k141_2232_122 and k141_2232_123 and k141_2232_124 and k141_2232_125)

19. Succinate dehydrogenase, EC 1.3.5.1
   FADH2 + Fumarate → FAD + Succinate  (cytosol)
   Genes: k141_115_48 or k141_2288_40 or k141_2543_2 or (k141_2232_124 and k141_2232_125) or (k141_2128_145 and k141_2128_147 and k141_2128_148) or (k141_2232_122 and k141_2232_123 and k141_2232_124 and k141_2232_125)

Subsystem: Citric Acid Cycle